cis-vaccenate biosynthesis in an organism or community that the file does not name
Subsystem of GCA_001729785.1 (dienerlab/2026_strain_course), a genome-scale metabolic model of an organism or community that the file does not name. It holds 70 reactions and 14 genes.

reaction | equation | compartment | EC | gene rule | PMID
rxn05324_c0: Dodecanoyl-[acyl-carrier protein]:malonyl-CoA C-acyltransferase(decarboxylating, oxoacyl- and enoyl-reducing) | H+ + NADH + (2E)-Dodecenoyl-[acp] -> NAD + Dodecanoyl-ACP | cytosol | 1.3.1.9 | CP017183_1_2371 or CP017183_1_2543 | -
rxn05345_c0: dodecanoyl-[acyl-carrier-protein]:malonyl-[acyl-carrier-protein] C-acyltransferase (decarboxylating) | H+ + Dodecanoyl-ACP + Malonyl-acyl-carrierprotein- -> CO2 + 3-oxotetradecanoyl-acp + ACP | cytosol | 2.3.1.179, 2.3.1.41 | CP017183_1_1584 or CP017183_1_1588 or CP017183_1_2543 or CP017183_1_3008 or CP017183_1_4069 or CP017183_1_836 | -
rxn05342_c0: (3R)-3-Hydroxytetradecanoyl-[acyl-carrier-protein]:NADP+ oxidoreductase | NADP + HMA <-> H+ + NADPH + 3-oxotetradecanoyl-acp | cytosol | 1.1.1.100 | CP017183_1_1586 or CP017183_1_2543 or CP017183_1_4068 | -
rxn06556_c0: Dodecanoyl-[acyl-carrier-protein] hydrolase | H2O + Dodecanoyl-ACP -> H+ + ACP + ddca | cytosol | 3.1.2.14 | CP017183_1_1009 or CP017183_1_1018 or CP017183_1_4046 | -
rxn05329_c0: (3R)-3-Hydroxybutanoyl-[acyl-carrier-protein] hydro-lyase | (R)-3-Hydroxybutanoyl-[acyl-carrier protein] -> H2O + But-2-enoyl-[acyl-carrier protein] | cytosol | 4.2.1.59 | CP017183_1_1478 or CP017183_1_792 | -
rxn05322_c0: Butyryl-[acyl-carrier protein]:malonyl-CoA C-acyltransferase(decarboxylating, oxoacyl- and enoyl-reducing) | H+ + NADH + But-2-enoyl-[acyl-carrier protein] -> NAD + Butyryl-ACP | cytosol | 1.3.1.9 | CP017183_1_2371 or CP017183_1_2543 | -
rxn05346_c0: butyryl-[acyl-carrier protein]:malonyl-[acyl-carrier-protein] C-acyltransferase (decarboxylating) | H+ + Butyryl-ACP + Malonyl-acyl-carrierprotein- -> CO2 + 3-Oxohexanoyl-[acp] + ACP | cytosol | 2.3.1.179, 2.3.1.41 | CP017183_1_1584 or CP017183_1_1588 or CP017183_1_2543 or CP017183_1_3008 or CP017183_1_4069 or CP017183_1_836 | -
rxn05337_c0: (3R)-3-Hydroxyhexanoyl-[acyl-carrier-protein]:NADP+ oxidoreductase | NADP + D-3-Hydroxyhexanoyl-[acp] <-> H+ + NADPH + 3-Oxohexanoyl-[acp] | cytosol | 1.1.1.100 | CP017183_1_1586 or CP017183_1_2543 or CP017183_1_4068 | -
rxn07981_c0: 3-hydroxyacyl-[acyl-carrier-protein] dehydratase (n-C4:0) | (R)-3-Hydroxyacyl-[acyl-carrier protein] <-> H2O + But-2-enoyl-[acyl-carrier protein] | cytosol | 4.2.1.59 | CP017183_1_1478 or CP017183_1_792 | -
rxn05330_c0: (3R)-3-Hydroxybutanoyl-[acyl-carrier-protein] hydro-lyase | D-3-Hydroxyhexanoyl-[acp] <-> H2O + (2E)-Hexenoyl-[acp] | cytosol | 4.2.1.59 | CP017183_1_1478 or CP017183_1_2543 or CP017183_1_792 | -
rxn05326_c0: Hexanoyl-[acyl-carrier protein]:malonyl-CoA C-acyltransferase(decarboxylating, oxoacyl- and enoyl-reducing) | H+ + NADH + (2E)-Hexenoyl-[acp] -> NAD + Hexanoyl-ACP | cytosol | 1.3.1.9 | CP017183_1_2371 or CP017183_1_2543 | -
rxn05350_c0: hexanoyl-[acyl-carrier protein]:malonyl-[acyl-carrier-protein] C-acyltransferase (decarboxylating) | H+ + Hexanoyl-ACP + Malonyl-acyl-carrierprotein- -> CO2 + 3-oxooctanoyl-acp + ACP | cytosol | 2.3.1.179, 2.3.1.41 | CP017183_1_1584 or CP017183_1_1588 or CP017183_1_2543 or CP017183_1_3008 or CP017183_1_4069 or CP017183_1_836 | -
rxn05341_c0: (3R)-3-Hydroxyoctanoyl-[acyl-carrier-protein]:NADP+ oxidoreductase | NADP + (R)-3-Hydroxyoctanoyl-[acyl-carrier protein] <-> H+ + NADPH + 3-oxooctanoyl-acp | cytosol | 1.1.1.100 | CP017183_1_1586 or CP017183_1_2543 or CP017183_1_4068 | -
rxn05332_c0: (3R)-3-Hydroxypalmitoyl-[acyl-carrier-protein] hydro-lyase | R-3-hydroxypalmitoyl-acyl-carrierprotein- <-> H2O + (2E)-Hexadecenoyl-[acp] | cytosol | 4.2.1.59 | CP017183_1_1478 or CP017183_1_2543 or CP017183_1_792 | -
rxn05328_c0: Hexadecanoyl-[acyl-carrier protein]:malonyl-CoA C-acyltransferase(decarboxylating, oxoacyl- and enoyl-reducing) | H+ + NADH + (2E)-Hexadecenoyl-[acp] -> NAD + hexadecanoyl-acp | cytosol | 1.3.1.9 | CP017183_1_2371 or CP017183_1_2543 | -
rxn08392_c0: trans hexadecenoyl-[acp] reductase | H+ + NADH + (2E)-Hexadecenoyl-[acp] -> NAD + Palmitoyl-ACP | cytosol | 1.3.1.9 | CP017183_1_2371 | -
rxn05334_c0: (3R)-3-Hydroxybutanoyl-[acyl-carrier-protein] hydro-lyase | (R)-3-Hydroxyoctanoyl-[acyl-carrier protein] -> H2O + (2E)-Octenoyl-[acp] | cytosol | 4.2.1.59 | CP017183_1_1478 or CP017183_1_2543 or CP017183_1_792 | -
rxn05325_c0: Octanoyl-[acyl-carrier protein]:malonyl-CoA C-acyltransferase(decarboxylating, oxoacyl- and enoyl-reducing) | H+ + NADH + (2E)-Octenoyl-[acp] -> NAD + Octanoyl-ACP | cytosol | 1.3.1.9 | CP017183_1_2371 or CP017183_1_2543 | -
rxn05343_c0: Octanoyl-[acyl-carrier protein]:malonyl-[acyl-carrier-protein] C-acyltransferase (decarboxylating) | H+ + Octanoyl-ACP + Malonyl-acyl-carrierprotein- -> CO2 + 3-oxodecanoyl-acp + ACP | cytosol | 2.3.1.179, 2.3.1.41 | CP017183_1_1584 or CP017183_1_1588 or CP017183_1_2543 or CP017183_1_3008 or CP017183_1_4069 or CP017183_1_836 | -
rxn05338_c0: (3R)-3-Hydroxydecanoyl-[acyl-carrier-protein]:NADP+ oxidoreductase | H+ + NADPH + 3-oxodecanoyl-acp -> NADP + (R)-3-Hydroxydecanoyl-[acyl-carrier protein] | cytosol | 1.1.1.100 | CP017183_1_1586 or CP017183_1_2543 or CP017183_1_4068 | -
rxn05333_c0: (3R)-3-Hydroxybutanoyl-[acyl-carrier-protein] hydro-lyase | (R)-3-Hydroxydecanoyl-[acyl-carrier protein] <-> H2O + (2E)-Decenoyl-[acp] | cytosol | 4.2.1.59 | CP017183_1_1478 or CP017183_1_2543 or CP017183_1_792 | -
rxn05327_c0: Decanoyl-[acyl-carrier protein]:malonyl-CoA C-acyltransferase(decarboxylating, oxoacyl- and enoyl-reducing) | H+ + NADH + (2E)-Decenoyl-[acp] -> NAD + Decanoyl-ACP | cytosol | 1.3.1.9 | CP017183_1_2371 or CP017183_1_2543 | -
rxn05348_c0: Decanoyl-[acyl-carrier protein]:malonyl-[acyl-carrier-protein] C-acyltransferase (decarboxylating) | H+ + Decanoyl-ACP + Malonyl-acyl-carrierprotein- -> CO2 + 3-oxododecanoyl-acp + ACP | cytosol | 2.3.1.179, 2.3.1.41 | CP017183_1_1584 or CP017183_1_1588 or CP017183_1_2543 or CP017183_1_3008 or CP017183_1_4069 or CP017183_1_836 | -
rxn05340_c0: (3R)-3-Hydroxydodecanoyl-[acyl-carrier-protein]:NADP+ oxidoreductase | NADP + D-3-Hydroxydodecanoyl-[acp] <-> H+ + NADPH + 3-oxododecanoyl-acp | cytosol | 1.1.1.100 | CP017183_1_1586 or CP017183_1_2543 or CP017183_1_4068 | -
rxn08433_c0: fatty-acyl-ACP hydrolase | H2O + Decanoyl-ACP -> H+ + ACP + Decanoate | cytosol | 3.1.2.14 | CP017183_1_1018 | -
rxn08438_c0: fatty-acyl-ACP hydrolase | H2O + Octanoyl-ACP -> H+ + ACP + octanoate | cytosol | 3.1.2.14 | CP017183_1_1018 | -
rxn05335_c0: (3R)-3-Hydroxypalmitoyl-[acyl-carrier-protein] hydro-lyase | HMA <-> H2O + (2E)-Tetradecenoyl-[acp] | cytosol | 4.2.1.59 | CP017183_1_1478 or CP017183_1_2543 or CP017183_1_792 | -
rxn05323_c0: Tetradecanoyl-[acyl-carrier protein]:malonyl-CoA C-acyltransferase(decarboxylating, oxoacyl- and enoyl-reducing) | H+ + NADH + (2E)-Tetradecenoyl-[acp] -> NAD + Myristoyl-ACP | cytosol | 1.3.1.9 | CP017183_1_2371 or CP017183_1_2543 | -
rxn05344_c0: Tetradecanoyl-[acyl-carrier protein]:malonyl-[acyl-carrier-protein] C-acyltransferase (decarboxylating) | H+ + Myristoyl-ACP + Malonyl-acyl-carrierprotein- -> CO2 + 3-oxohexadecanoyl-acp + ACP | cytosol | 2.3.1.179, 2.3.1.41 | CP017183_1_1584 or CP017183_1_1588 or CP017183_1_2543 or CP017183_1_3008 or CP017183_1_4069 or CP017183_1_836 | -
rxn05336_c0: (3R)-3-Hydroxypalmitoyl-[acyl-carrier-protein]:NADP+ oxidoreductase | NADP + R-3-hydroxypalmitoyl-acyl-carrierprotein- <-> H+ + NADPH + 3-oxohexadecanoyl-acp | cytosol | 1.1.1.100 | CP017183_1_1586 or CP017183_1_2543 or CP017183_1_4068 | -
rxn08434_c0: fatty-acyl-ACP hydrolase | H2O + Myristoyl-ACP -> H+ + ACP + Myristic acid | cytosol | 3.1.2.14 | CP017183_1_1018 | -
rxn05339_c0: (3R)-3-Hydroxybutanoyl-[acyl-carrier protein]:NADP+ oxidoreductase | NADP + (R)-3-Hydroxybutanoyl-[acyl-carrier protein] <-> H+ + NADPH + Acetoacetyl-ACP | cytosol | 1.1.1.100 | CP017183_1_1586 or CP017183_1_2543 or CP017183_1_4068 | -
rxn05347_c0: Acyl-[acyl-carrier-protein]:malonyl-[acyl-carrier-protein] C-acyltransferase (decarboxylating) | H+ + Malonyl-acyl-carrierprotein- + Acetyl-ACP -> CO2 + Acetoacetyl-ACP + ACP | cytosol | 2.3.1.179, 2.3.1.41 | CP017183_1_1584 or CP017183_1_1588 or CP017183_1_2543 or CP017183_1_3008 or CP017183_1_4069 or CP017183_1_836 | -
rxn05360_c0: 4-methyl-3-oxo-hexanoyl-ACP:NADP+ oxidoreductase | H+ + NADPH + 4-methyl-3-oxo-hexanoyl-ACP <-> NADP + 4-methyl-3-hydroxy-hexanoyl-ACP | cytosol | 1.1.1.100 | CP017183_1_1586 or CP017183_1_4068 | -
rxn05364_c0: 6-methyl-3-oxo-octanoyl-ACP:NADP+ oxidoreductase | H+ + NADPH + 6-methyl-3-oxo-octanoyl-ACP <-> NADP + 6-methyl-3-hydroxy-octanoyl-ACP | cytosol | 1.1.1.100 | CP017183_1_1586 or CP017183_1_4068 | -
rxn05368_c0: 8-methyl-3-oxo-decanoyl-ACP:NADP+ oxidoreductase | H+ + NADPH + 8-methyl-3-oxo-decanoyl-ACP <-> NADP + 8-methyl-3-hydroxy-decanoyl-ACP | cytosol | 1.1.1.100 | CP017183_1_1586 or CP017183_1_4068 | -
rxn05372_c0: 10-methyl-3-oxo-dodecanoyl-ACP:NADP+ oxidoreductase | H+ + NADPH + 10-methyl-3-oxo-dodecanoyl-ACP <-> NADP + 10-methyl-3-hydroxy-dodecanoyl-ACP | cytosol | 1.1.1.100 | CP017183_1_1586 or CP017183_1_4068 | -
rxn05376_c0: 12-methyl-3-oxo-tetra-decanoyl-ACP:NADP+ oxidoreductase | H+ + NADPH + 12-methyl-3-oxo-tetra-decanoyl-ACP <-> NADP + 12-methyl-3-hydroxy-tetra-decanoyl-ACP | cytosol | 1.1.1.100 | CP017183_1_1586 or CP017183_1_4068 | -
rxn05380_c0: 14-methyl-3-oxo-hexa-decanoyl-ACP:NADP+ oxidoreductase | H+ + NADPH + 14-methyl-3-oxo-hexa-decanoyl-ACP <-> NADP + 14-methyl-3-hydroxy-hexa-decanoyl-ACP | cytosol | 1.1.1.100 | CP017183_1_1586 or CP017183_1_4068 | -
rxn05385_c0: 5-methyl-3-oxo-hexanoyl-ACP:NADP+ oxidoreductase | H+ + NADPH + 5-methyl-3-oxo-hexanoyl-ACP <-> NADP + 5-methyl-3-hydroxy-hexanoyl-ACP | cytosol | 1.1.1.100 | CP017183_1_1586 or CP017183_1_4068 | -
rxn05389_c0: 7-methyl-3-oxo-octanoyl-ACP:NADP+ oxidoreductase | H+ + NADPH + 7-methyl-3-oxo-octanoyl-ACP <-> NADP + 7-methyl-3-hydroxy-octanoyl-ACP | cytosol | 1.1.1.100 | CP017183_1_1586 or CP017183_1_4068 | -
rxn05393_c0: 9-methyl-3-oxo-decanoyl-ACP:NADP+ oxidoreductase | H+ + NADPH + 9-methyl-3-oxo-decanoyl-ACP <-> NADP + 9-methyl-3-hydroxy-decanoyl-ACP | cytosol | 1.1.1.100 | CP017183_1_1586 or CP017183_1_4068 | -
rxn05397_c0: 11-methyl-3-oxo-dodecanoyl-ACP:NADP+ oxidoreductase | H+ + NADPH + 11-methyl-3-oxo-dodecanoyl-ACP <-> NADP + 11-methyl-3-hydroxy-dodecanoyl-ACP | cytosol | 1.1.1.100 | CP017183_1_1586 or CP017183_1_4068 | -
rxn05401_c0: 13-methyl-3-oxo-tetra-decanoyl-ACP:NADP+ oxidoreductase | H+ + NADPH + 13-methyl-3-oxo-tetra-decanoyl-ACP <-> NADP + 13-methyl-3-hydroxy-tetra-decanoyl-ACP | cytosol | 1.1.1.100 | CP017183_1_1586 or CP017183_1_4068 | -
rxn05405_c0: 15-methyl-3-oxo-hexa-decanoyl-ACP:NADP+ oxidoreductase | H+ + NADPH + 15-methyl-3-oxo-hexa-decanoyl-ACP <-> NADP + 15-methyl-3-hydroxy-hexa-decanoyl-ACP | cytosol | 1.1.1.100 | CP017183_1_1586 or CP017183_1_4068 | -
rxn05410_c0: 4-methyl-3-oxo-pentanoyl-ACP:NADP+ oxidoreductase | H+ + NADPH + 4-methyl-3-oxo-pentanoyl-ACP <-> NADP + 4-methyl-3-hydroxy-pentanoyl-ACP | cytosol | 1.1.1.100 | CP017183_1_1586 or CP017183_1_4068 | -
rxn05414_c0: 6-methyl-3-oxo-heptanoyl-ACP:NADP+ oxidoreductase | H+ + NADPH + 6-methyl-3-oxo-heptanoyl-ACP <-> NADP + 6-methyl-3-hydroxy-heptanoyl-ACP | cytosol | 1.1.1.100 | CP017183_1_1586 or CP017183_1_4068 | -
rxn05418_c0: 8-methyl-3-oxo-nonanoyl-ACP:NADP+ oxidoreductase | H+ + NADPH + 8-methyl-3-oxo-nonanoyl-ACP <-> NADP + 8-methyl-3-hydroxy-nonanoyl-ACP | cytosol | 1.1.1.100 | CP017183_1_1586 or CP017183_1_4068 | -
rxn05422_c0: 10-methyl-3-oxo-undecanoyl-ACP:NADP+ oxidoreductase | H+ + NADPH + 10-methyl-3-oxo-undecanoyl-ACP <-> NADP + 10-methyl-3-hydroxy-undecanoyl-ACP | cytosol | 1.1.1.100 | CP017183_1_1586 or CP017183_1_4068 | -
rxn05426_c0: 12-methyl-3-oxo-tridecanoyl-ACP:NADP+ oxidoreductase | H+ + NADPH + 12-methyl-3-oxo-tridecanoyl-ACP <-> NADP + 12-methyl-3-hydroxy-tridecanoyl-ACP | cytosol | 1.1.1.100 | CP017183_1_1586 or CP017183_1_4068 | -
rxn05430_c0: 14-methyl-3-oxo-pentadecanoyl-ACP:NADP+ oxidoreductase | H+ + NADPH + 14-methyl-3-oxo-pentadecanoyl-ACP <-> NADP + 14-methyl-3-hydroxy-pentadecanoyl-ACP | cytosol | 1.1.1.100 | CP017183_1_1586 or CP017183_1_4068 | -
rxn05461_c0: 3-Hydroxyoctodecanoyl-ACP:NADP+ oxidoreductase | H+ + NADPH + 3-Oxooctodecanoyl-ACP <-> NADP + 3-Hydroxyoctodecanoyl-ACP | cytosol | 1.1.1.100 | CP017183_1_1586 or CP017183_1_4068 | -
rxn05994_c0: acyl-[acyl-carrier-protein]:NAD+ oxidoreductase | H+ + NADH + trans-2,3-Dehydroacyl-[acyl-carrier protein] -> NAD + Acyl-[acyl-carrier protein] | cytosol | 1.3.1.9 | CP017183_1_2371 | -
rxn06698_c0: (3R)-3-Hydroxypalmitoyl-[acyl-carrier protein] hydro-lyase | R-3-hydroxypalmitoyl-acyl-carrierprotein- <-> H2O + 2-Hexadecenoyl-[acyl-carrier protein] | cytosol | 4.2.1.59 | CP017183_1_1478 or CP017183_1_792 | -
rxn07579_c0: rxn07579 | H+ + NADH + (2E)-Octadecenoyl-[acp] -> NAD + Stearoyl-[acyl-carrier protein] | cytosol | 1.3.1.9 | CP017183_1_2371 | -
rxn07987_c0: 3-oxoacyl-[acyl-carrier-protein] reductase (n-C12:1) | H+ + NADPH + 3-oxo-cis-dodec-5-enoyl-[acyl-carrier protein] <-> NADP + (R)-3-hydroxy-cis-dodec-5-enoyl-[acyl-carrier protein] | cytosol | 1.1.1.100 | CP017183_1_1586 or CP017183_1_4068 | -
rxn07976_c0: 3-hydroxyacyl-[acyl-carrier-protein] dehydratase (n-C12:1) | (R)-3-hydroxy-cis-dodec-5-enoyl-[acyl-carrier protein] -> H2O + trans-3-cis-5-dodecenoyl-[acyl-carrier protein] | cytosol | 4.2.1.59 | CP017183_1_1478 or CP017183_1_792 | -
rxn08386_c0: enoyl-[acyl-carrier-protein] reductase (NADH) (n-C12:1) | H+ + NADH + trans-3-cis-5-dodecenoyl-[acyl-carrier protein] <-> NAD + cis-dodec-5-enoyl-[acyl-carrier protein] | cytosol | 1.3.1.9 | CP017183_1_2371 | -
rxn07989_c0: 3-oxoacyl-[acyl-carrier-protein] reductase (n-C14:1) | H+ + NADPH + 3-oxo-cis-myristol-7-eoyl-[acyl-carrier protein] <-> NADP + (R)-3-hydroxy-cis-myristol-7-eoyl-[acyl-carrier protein] | cytosol | 1.1.1.100 | CP017183_1_1586 or CP017183_1_4068 | -
rxn07977_c0: 3-hydroxyacyl-[acyl-carrier-protein] dehydratase (n-C14:1) | (R)-3-hydroxy-cis-myristol-7-eoyl-[acyl-carrier protein] -> H2O + trans-3-cis-7-myristoleoyl-[acyl-carrier protein] | cytosol | 4.2.1.59 | CP017183_1_1478 or CP017183_1_792 | -
rxn08390_c0: enoyl-[acyl-carrier-protein] reductase (NADH) (n-C14:1) | H+ + NADH + trans-3-cis-7-myristoleoyl-[acyl-carrier protein] <-> NAD + Tetradecenoyl-ACP | cytosol | 1.3.1.9 | CP017183_1_2371 | -
rxn07991_c0: 3-oxoacyl-[acyl-carrier-protein] reductase (n-C16:1) | H+ + NADPH + 3-oxo-cis-palm-9-eoyl-[acyl-carrier protein] <-> NADP + (R)-3-hydroxy-cis-palm-9-eoyl-[acyl-carrier protein] | cytosol | 1.1.1.100 | CP017183_1_1586 or CP017183_1_4068 | -
rxn07978_c0: 3-hydroxyacyl-[acyl-carrier-protein] dehydratase (n-C16:1) | (R)-3-hydroxy-cis-palm-9-eoyl-[acyl-carrier protein] -> H2O + trans-3-cis-9-palmitoleoyl-[acyl-carrier protein] | cytosol | 4.2.1.59 | CP017183_1_1478 or CP017183_1_792 | -
rxn08394_c0: enoyl-[acyl-carrier-protein] reductase (NADH) (n-C16:1) | H+ + NADH + trans-3-cis-9-palmitoleoyl-[acyl-carrier protein] <-> NAD + Hexadecenoyl-ACP | cytosol | 1.3.1.9 | CP017183_1_2371 | -
rxn07992_c0: 3-oxoacyl-[acyl-carrier-protein] reductase (n-C18:0) | H+ + NADPH + 3-Oxooctadecanoyl-[acyl-carrier protein] <-> NADP + R-3-Hydroxyoctadecanoyl-acyl-carrierprotein- | cytosol | 1.1.1.100 | CP017183_1_1586 or CP017183_1_4068 | -
rxn07979_c0: 3-hydroxyacyl-[acyl-carrier-protein] dehydratase (n-C18:0) | R-3-Hydroxyoctadecanoyl-acyl-carrierprotein- -> H2O + trans-octadec-2-enoyl-[acyl-carrier protein] | cytosol | 4.2.1.59 | CP017183_1_1478 or CP017183_1_792 | -
rxn07993_c0: 3-oxoacyl-[acyl-carrier-protein] reductase (n-C18:1) | H+ + NADPH + 3-oxo-cis-vacc-11-enoyl-[acyl-carrier protein] <-> NADP + (R)-3-hydroxy-cis-vacc-11-enoyl-[acyl-carrier protein] | cytosol | 1.1.1.100 | CP017183_1_1586 or CP017183_1_4068 | -
rxn07980_c0: 3-hydroxyacyl-[acyl-carrier-protein] dehydratase (n-C18:1) | (R)-3-hydroxy-cis-vacc-11-enoyl-[acyl-carrier protein] -> H2O + trans-3-cis-11-vacceoyl-[acyl-carrier protein] | cytosol | 4.2.1.59 | CP017183_1_1478 or CP017183_1_792 | -
rxn08398_c0: enoyl-[acyl-carrier-protein] reductase (NADH) (n-C18:1) | H+ + NADH + trans-3-cis-11-vacceoyl-[acyl-carrier protein] <-> NAD + Octadecenoyl-ACP | cytosol | 1.3.1.9 | CP017183_1_2371 | -
rxn09456_c0: fatty-acyl-ACP hydrolase | H2O + Octadecanoyl-ACP -> H+ + ACP + ocdca | cytosol | 3.1.2.14 | CP017183_1_1018 | -